Generated by getModelFromHomology using iTO977 and KEGG (ModelSEED/ModelSEEDDatabase): Glutathione metabolism
Organism: an organism or community that the file does not name
10 reactions.

reaction | equation | compartment | EC | gene rule | PMID
L-cysteinylglycine dipeptidase | L-cysteinylglycine ⇌ glycine + L-cysteine | cytoplasm | - | - | -
Glutamate--cysteine ligase | ATP + L-glutamate + L-cysteine → ADP + phosphate + gamma-L-glutamyl-L-cysteine | cytoplasm | 6.3.2.2 | - | -
Glutathione synthetase | ATP + glycine + gamma-L-glutamyl-L-cysteine → ADP + phosphate + glutathione | cytoplasm | 6.3.2.3 | - | -
Gamma-glutamyltransferase | L-alanine + glutathione → L-cysteinylglycine + R-S-alanylglycine | cytoplasm | 2.3.2.2 | - | -
A13 | R-S-alanylglycine → L-alanine + 5-oxoproline | cytoplasm | 2.3.2.4 | - | -
5-oxo-L-proline amidohydrolase (ATP-hydrolysing) | ATP + 5-oxoproline ⇌ phosphate + L-glutamate | cytoplasm | 3.5.2.9 | - | -
Glutathione peroxidase 1 | hydrogen peroxide + 2 glutathione ⇌ oxidized glutathione | cytoplasm | 1.11.1.9 | - | -
Glutathione reductase | NADPH + oxidized glutathione → NADP(+) + 2 glutathione | cytoplasm | 1.8.1.7 | - | -
A12 | glutathione → L-glutamate + L-cysteinylglycine | cytoplasm | 2.3.2.2 | - | -
glutathione oxidoreductase | NADPH + oxidized glutathione → NADP(+) + 2 Reduced glutathione | cytoplasm | - | - | -